Cardiolipin Biosynthesis CL(i-13:0/i-17:0/a-13:0/i-21:0) (SMP0058540, PW059465)

Organism: Homo sapiens
Category: Disease

Description
Cardiolipin (CL) is an important component of the inner mitochondrial membrane where it constitutes about 20% of the total lipid composition. It is essential for the optimal function of numerous enzymes that are involved in mitochondrial energy metabolism. (Wikipedia) Cardiolipin biosynthesis occurs mainly in the mitochondria, but there also exists an alternative synthesis route for CDP-diacylglycerol that takes place in the endoplasmic reticulum. This second route may supplement this pathway. All membrane-localized enzymes are coloured dark green in the image. First, dihydroxyacetone phosphate (or glycerone phosphate) from glycolysis is used by the cytosolic enzyme glycerol-3-phosphate dehydrogenase [NAD(+)] to synthesize sn-glycerol 3-phosphate. Second, the mitochondrial outer membrane enzyme glycerol-3-phosphate acyltransferase esterifies an acyl-group to the sn-1 position of sn-glycerol 3-phosphate to form 1-acyl-sn-glycerol 3-phosphate (lysophosphatidic acid or LPA). Third, the enzyme 1-acyl-sn-glycerol-3-phosphate acyltransferase converts LPA into phosphatidic acid (PA or 1,2-diacyl-sn-glycerol 3-phosphate) by esterifying an acyl-group to the sn-2 position of the glycerol backbone. PA is then transferred to the inner mitochondrial membrane to continue cardiolipin synthesis. Fourth, magnesium-dependent phosphatidate cytidylyltransferase catalyzes the conversion of PA into CDP-diacylglycerol. Fifth, CDP-diacylglycerol--glycerol-3-phosphate 3-phosphatidyltransferase synthesizes phosphatidylglycerophosphate (PGP). Sixth, phosphatidylglycerophosphatase and protein-tyrosine phosphatase dephosphorylates PGP to form phosphatidylglycerol (PG). Last, cardiolipin synthase catalyzes the synthesis of cardiolipin by transferring a phosphatidyl group from a second CDP-diacylglycerol to PG. It requires a divalent metal cation cofactor. Newly synthesized cardiolipins undergo remodeling, a process carried out by the enzyme tafazzin. A mutated tafazzin gene disrupts this post-synthetic remodeling and causes Barth syndrome (BTHS), an X-linked human disease (PMID: 16973164). BTHS patients seem to lack acyl specificity and consequently, many potential cardiolipin species can exist (PMID: 16226238).

Reactions
1. NADH + Dihydroxyacetone phosphate + Hydrogen Ion => NAD + Glycerol 3-phosphate; catalysed by Glycerol-3-phosphate dehydrogenase [NAD(+)], cytoplasmic (GPD1)
2. Isotridecanoyl-CoA + Glycerol 3-phosphate => Coenzyme A + LPA(i-13:0/0:0); catalysed by Glycerol-3-phosphate acyltransferase 1, mitochondrial (GPAM)
3. LPA(i-13:0/0:0) + Isoheptadecanoyl-CoA => Coenzyme A + PA(i-13:0/i-17:0); catalysed by 1-acyl-sn-glycerol-3-phosphate acyltransferase epsilon (AGPAT5)
4. Cytidine triphosphate + PA(i-13:0/i-17:0) => CDP-DG(i-13:0/i-17:0) + Pyrophosphate; catalysed by Phosphatidate cytidylyltransferase 2 (CDS2); EC 2.7.7.41
5. CDP-DG(i-13:0/i-17:0) + Glycerol 3-phosphate => Cytidine monophosphate + PGP(i-13:0/i-17:0); catalysed by CDP-diacylglycerol--glycerol-3-phosphate 3-phosphatidyltransferase, mitochondrial (PGS1); EC 2.7.8.5
6. Water + PGP(i-13:0/i-17:0) => PG(i-13:0/i-17:0) + Phosphate; catalysed by Phosphatidylglycerophosphatase and protein-tyrosine phosphatase 1 (PTPMT1)
7. PG(i-13:0/i-17:0) + CDP-DG(a-13:0/i-21:0) => Cytidine monophosphate + CL(i-13:0/i-17:0/a-13:0/i-21:0); catalysed by Cardiolipin synthase (CRLS1)

Linked pathways
Glycolysis via Dihydroxyacetone phosphate

Proteins
Phosphatidate cytidylyltransferase 2 (CDS2, O95674); Cardiolipin synthase (CRLS1, Q9UJA2); CDP-diacylglycerol--glycerol-3-phosphate 3-phosphatidyltransferase, mitochondrial (PGS1, Q32NB8); Glycerol-3-phosphate acyltransferase 1, mitochondrial (GPAM, Q9HCL2); Glycerol-3-phosphate dehydrogenase [NAD(+)], cytoplasmic (GPD1, P21695); Phosphatidylglycerophosphatase and protein-tyrosine phosphatase 1 (PTPMT1, Q8WUK0); 1-acyl-sn-glycerol-3-phosphate acyltransferase epsilon (AGPAT5, Q9NUQ2)

Metabolites
CDP-DG(a-13:0/i-21:0); CDP-DG(i-13:0/i-17:0); CL(i-13:0/i-17:0/a-13:0/i-21:0); Coenzyme A; Cytidine monophosphate; Cytidine triphosphate; Dihydroxyacetone phosphate; Glycerol 3-phosphate; Hydrogen Ion; Isoheptadecanoyl-CoA; Isotridecanoyl-CoA; LPA(i-13:0/0:0); NAD; NADH; PA(i-13:0/i-17:0); PG(i-13:0/i-17:0); PGP(i-13:0/i-17:0); Phosphate; Pyrophosphate; Water

References
PMID 16678169, PMID 21173190, PMID 22409430, PMID 18238778, PMID 16460752, PMID 24549054, PMID 7772607, PMID 14702039, PMID 17974005